One subsystem of ecModel (Yeast-Species-GEMs, ec_yHMPu5000034710_Kluyveromyces_dobzhanskii_GEM), a genome-scale metabolic model of an organism that the file does not name: 907 reactions and 36 genes (part 6 of 8).

reaction | equation | compartment | EC | gene rule | PMID
MLCL (2-18:1, 3-16:1, 4-16:1):PC (1-18:0, 2-16:1) acyltransferase, mitochondrial membrane | monolysocardiolipin (2-18:1, 3-16:1, 4-16:1) + phosphatidylcholine (1-18:0, 2-16:1) → cardiolipin (1-16:1, 2-18:1, 3-16:1, 4-16:1) + 1-acylglycerophosphocholine (18:0) | mitochondrial membrane | 2.3.1.23 | A0A0A8L2M8_9SACH | -
MLCL (2-18:1, 3-16:1, 4-16:1):PC (1-18:1, 2-16:1) acyltransferase, mitochondrial membrane (reversible) | cardiolipin (1-16:1, 2-18:1, 3-16:1, 4-16:1) + 1-acylglycerophosphocholine (18:1) → monolysocardiolipin (2-18:1, 3-16:1, 4-16:1) + phosphatidylcholine (1-18:1, 2-16:1) | mitochondrial membrane | 2.3.1.23 | A0A0A8L2M8_9SACH | -
MLCL (2-18:1, 3-16:1, 4-16:1):PC (1-18:1, 2-16:1) acyltransferase, mitochondrial membrane | monolysocardiolipin (2-18:1, 3-16:1, 4-16:1) + phosphatidylcholine (1-18:1, 2-16:1) → cardiolipin (1-16:1, 2-18:1, 3-16:1, 4-16:1) + 1-acylglycerophosphocholine (18:1) | mitochondrial membrane | 2.3.1.23 | A0A0A8L2M8_9SACH | -
MLCL (1-16:1, 2-18:1, 4-16:1):PC (1-16:0, 2-16:1) acyltransferase, mitochondrial membrane (reversible) | cardiolipin (1-16:1, 2-18:1, 3-16:1, 4-16:1) + 1-acylglycerophosphocholine (16:0) → monolysocardiolipin (1-16:1, 2-18:1, 4-16:1) + phosphatidylcholine (1-16:0, 2-16:1) | mitochondrial membrane | 2.3.1.23 | A0A0A8L2M8_9SACH | -
MLCL (1-16:1, 2-18:1, 4-16:1):PC (1-16:1, 2-16:1) acyltransferase, mitochondrial membrane | monolysocardiolipin (1-16:1, 2-18:1, 4-16:1) + phosphatidylcholine (1-16:1, 2-16:1) → cardiolipin (1-16:1, 2-18:1, 3-16:1, 4-16:1) + 1-acylglycerophosphocholine (16:1) | mitochondrial membrane | 2.3.1.23 | A0A0A8L2M8_9SACH | -
MLCL (1-16:1, 2-18:1, 4-16:1):PC (1-16:1, 2-16:1) acyltransferase, mitochondrial membrane (reversible) | cardiolipin (1-16:1, 2-18:1, 3-16:1, 4-16:1) + 1-acylglycerophosphocholine (16:1) → monolysocardiolipin (1-16:1, 2-18:1, 4-16:1) + phosphatidylcholine (1-16:1, 2-16:1) | mitochondrial membrane | 2.3.1.23 | A0A0A8L2M8_9SACH | -
MLCL (1-16:1, 2-18:1, 4-16:1):PC (1-18:0, 2-16:1) acyltransferase, mitochondrial membrane | monolysocardiolipin (1-16:1, 2-18:1, 4-16:1) + phosphatidylcholine (1-18:0, 2-16:1) → cardiolipin (1-16:1, 2-18:1, 3-16:1, 4-16:1) + 1-acylglycerophosphocholine (18:0) | mitochondrial membrane | 2.3.1.23 | A0A0A8L2M8_9SACH | -
MLCL (1-16:1, 2-18:1, 4-16:1):PC (1-18:0, 2-16:1) acyltransferase, mitochondrial membrane (reversible) | cardiolipin (1-16:1, 2-18:1, 3-16:1, 4-16:1) + 1-acylglycerophosphocholine (18:0) → monolysocardiolipin (1-16:1, 2-18:1, 4-16:1) + phosphatidylcholine (1-18:0, 2-16:1) | mitochondrial membrane | 2.3.1.23 | A0A0A8L2M8_9SACH | -
MLCL (1-16:1, 2-18:1, 4-16:1):PC (1-18:1, 2-16:1) acyltransferase, mitochondrial membrane | monolysocardiolipin (1-16:1, 2-18:1, 4-16:1) + phosphatidylcholine (1-18:1, 2-16:1) → cardiolipin (1-16:1, 2-18:1, 3-16:1, 4-16:1) + 1-acylglycerophosphocholine (18:1) | mitochondrial membrane | 2.3.1.23 | A0A0A8L2M8_9SACH | -
MLCL (1-16:1, 2-18:1, 4-16:1):PC (1-18:1, 2-16:1) acyltransferase, mitochondrial membrane (reversible) | cardiolipin (1-16:1, 2-18:1, 3-16:1, 4-16:1) + 1-acylglycerophosphocholine (18:1) → monolysocardiolipin (1-16:1, 2-18:1, 4-16:1) + phosphatidylcholine (1-18:1, 2-16:1) | mitochondrial membrane | 2.3.1.23 | A0A0A8L2M8_9SACH | -
MLCL (1-16:1, 2-18:1, 4-16:1):PC (1-16:0, 2-18:1) acyltransferase, mitochondrial membrane | monolysocardiolipin (1-16:1, 2-18:1, 4-16:1) + phosphatidylcholine (1-16:0, 2-18:1) → cardiolipin (1-16:1, 2-18:1, 3-18:1, 4-16:1) + 1-acylglycerophosphocholine (16:0) | mitochondrial membrane | 2.3.1.23 | A0A0A8L2M8_9SACH | -
MLCL (2-18:1, 3-18:1, 4-16:1):PC (1-16:0, 2-16:1) acyltransferase, mitochondrial membrane (reversible) | cardiolipin (1-16:1, 2-18:1, 3-18:1, 4-16:1) + 1-acylglycerophosphocholine (16:0) → monolysocardiolipin (2-18:1, 3-18:1, 4-16:1) + phosphatidylcholine (1-16:0, 2-16:1) | mitochondrial membrane | 2.3.1.23 | A0A0A8L2M8_9SACH | -
MLCL (2-18:1, 3-18:1, 4-16:1):PC (1-16:0, 2-16:1) acyltransferase, mitochondrial membrane | monolysocardiolipin (2-18:1, 3-18:1, 4-16:1) + phosphatidylcholine (1-16:0, 2-16:1) → cardiolipin (1-16:1, 2-18:1, 3-18:1, 4-16:1) + 1-acylglycerophosphocholine (16:0) | mitochondrial membrane | 2.3.1.23 | A0A0A8L2M8_9SACH | -
MLCL (2-18:1, 3-18:1, 4-16:1):PC (1-16:1, 2-16:1) acyltransferase, mitochondrial membrane (reversible) | cardiolipin (1-16:1, 2-18:1, 3-18:1, 4-16:1) + 1-acylglycerophosphocholine (16:1) → monolysocardiolipin (2-18:1, 3-18:1, 4-16:1) + phosphatidylcholine (1-16:1, 2-16:1) | mitochondrial membrane | 2.3.1.23 | A0A0A8L2M8_9SACH | -
MLCL (2-18:1, 3-18:1, 4-16:1):PC (1-16:1, 2-16:1) acyltransferase, mitochondrial membrane | monolysocardiolipin (2-18:1, 3-18:1, 4-16:1) + phosphatidylcholine (1-16:1, 2-16:1) → cardiolipin (1-16:1, 2-18:1, 3-18:1, 4-16:1) + 1-acylglycerophosphocholine (16:1) | mitochondrial membrane | 2.3.1.23 | A0A0A8L2M8_9SACH | -
MLCL (2-18:1, 3-18:1, 4-16:1):PC (1-18:0, 2-16:1) acyltransferase, mitochondrial membrane (reversible) | cardiolipin (1-16:1, 2-18:1, 3-18:1, 4-16:1) + 1-acylglycerophosphocholine (18:0) → monolysocardiolipin (2-18:1, 3-18:1, 4-16:1) + phosphatidylcholine (1-18:0, 2-16:1) | mitochondrial membrane | 2.3.1.23 | A0A0A8L2M8_9SACH | -
MLCL (2-18:1, 3-18:1, 4-16:1):PC (1-18:0, 2-16:1) acyltransferase, mitochondrial membrane | monolysocardiolipin (2-18:1, 3-18:1, 4-16:1) + phosphatidylcholine (1-18:0, 2-16:1) → cardiolipin (1-16:1, 2-18:1, 3-18:1, 4-16:1) + 1-acylglycerophosphocholine (18:0) | mitochondrial membrane | 2.3.1.23 | A0A0A8L2M8_9SACH | -
MLCL (2-18:1, 3-18:1, 4-16:1):PC (1-18:1, 2-16:1) acyltransferase, mitochondrial membrane (reversible) | cardiolipin (1-16:1, 2-18:1, 3-18:1, 4-16:1) + 1-acylglycerophosphocholine (18:1) → monolysocardiolipin (2-18:1, 3-18:1, 4-16:1) + phosphatidylcholine (1-18:1, 2-16:1) | mitochondrial membrane | 2.3.1.23 | A0A0A8L2M8_9SACH | -
MLCL (2-18:1, 3-18:1, 4-16:1):PC (1-18:1, 2-16:1) acyltransferase, mitochondrial membrane | monolysocardiolipin (2-18:1, 3-18:1, 4-16:1) + phosphatidylcholine (1-18:1, 2-16:1) → cardiolipin (1-16:1, 2-18:1, 3-18:1, 4-16:1) + 1-acylglycerophosphocholine (18:1) | mitochondrial membrane | 2.3.1.23 | A0A0A8L2M8_9SACH | -
MLCL (1-16:1, 2-18:1, 4-16:1):PC (1-16:0, 2-18:1) acyltransferase, mitochondrial membrane (reversible) | cardiolipin (1-16:1, 2-18:1, 3-18:1, 4-16:1) + 1-acylglycerophosphocholine (16:0) → monolysocardiolipin (1-16:1, 2-18:1, 4-16:1) + phosphatidylcholine (1-16:0, 2-18:1) | mitochondrial membrane | 2.3.1.23 | A0A0A8L2M8_9SACH | -
MLCL (1-16:1, 2-18:1, 4-16:1):PC (1-16:1, 2-18:1) acyltransferase, mitochondrial membrane | monolysocardiolipin (1-16:1, 2-18:1, 4-16:1) + phosphatidylcholine (1-16:1, 2-18:1) → cardiolipin (1-16:1, 2-18:1, 3-18:1, 4-16:1) + 1-acylglycerophosphocholine (16:1) | mitochondrial membrane | 2.3.1.23 | A0A0A8L2M8_9SACH | -
MLCL (1-16:1, 2-18:1, 4-16:1):PC (1-16:1, 2-18:1) acyltransferase, mitochondrial membrane (reversible) | cardiolipin (1-16:1, 2-18:1, 3-18:1, 4-16:1) + 1-acylglycerophosphocholine (16:1) → monolysocardiolipin (1-16:1, 2-18:1, 4-16:1) + phosphatidylcholine (1-16:1, 2-18:1) | mitochondrial membrane | 2.3.1.23 | A0A0A8L2M8_9SACH | -
MLCL (1-16:1, 2-18:1, 4-16:1):PC (1-18:0, 2-18:1) acyltransferase, mitochondrial membrane | monolysocardiolipin (1-16:1, 2-18:1, 4-16:1) + phosphatidylcholine (1-18:0, 2-18:1) → cardiolipin (1-16:1, 2-18:1, 3-18:1, 4-16:1) + 1-acylglycerophosphocholine (18:0) | mitochondrial membrane | 2.3.1.23 | A0A0A8L2M8_9SACH | -
MLCL (1-16:1, 2-18:1, 4-16:1):PC (1-18:0, 2-18:1) acyltransferase, mitochondrial membrane (reversible) | cardiolipin (1-16:1, 2-18:1, 3-18:1, 4-16:1) + 1-acylglycerophosphocholine (18:0) → monolysocardiolipin (1-16:1, 2-18:1, 4-16:1) + phosphatidylcholine (1-18:0, 2-18:1) | mitochondrial membrane | 2.3.1.23 | A0A0A8L2M8_9SACH | -
MLCL (1-16:1, 2-18:1, 4-16:1):PC (1-18:1, 2-18:1) acyltransferase, mitochondrial membrane | monolysocardiolipin (1-16:1, 2-18:1, 4-16:1) + phosphatidylcholine (1-18:1, 2-18:1) → cardiolipin (1-16:1, 2-18:1, 3-18:1, 4-16:1) + 1-acylglycerophosphocholine (18:1) | mitochondrial membrane | 2.3.1.23 | A0A0A8L2M8_9SACH | -
MLCL (1-16:1, 2-18:1, 4-16:1):PC (1-18:1, 2-18:1) acyltransferase, mitochondrial membrane (reversible) | cardiolipin (1-16:1, 2-18:1, 3-18:1, 4-16:1) + 1-acylglycerophosphocholine (18:1) → monolysocardiolipin (1-16:1, 2-18:1, 4-16:1) + phosphatidylcholine (1-18:1, 2-18:1) | mitochondrial membrane | 2.3.1.23 | A0A0A8L2M8_9SACH | -
MLCL (2-18:1, 3-16:0, 4-16:1):PC (1-18:1, 2-18:1) acyltransferase, mitochondrial membrane | monolysocardiolipin (2-18:1, 3-16:0, 4-16:1) + phosphatidylcholine (1-18:1, 2-18:1) → 1-acylglycerophosphocholine (18:1) + cardiolipin (1-18:1, 2-18:1, 3-16:0, 4-16:1) | mitochondrial membrane | 2.3.1.23 | A0A0A8L2M8_9SACH | -
MLCL (2-16:1, 3-16:0, 4-16:1):PC (1-18:1, 2-18:1) acyltransferase, mitochondrial membrane (reversible) | cardiolipin (1-18:1, 2-16:1, 3-16:0, 4-16:1) + 1-acylglycerophosphocholine (18:1) → monolysocardiolipin (2-16:1, 3-16:0, 4-16:1) + phosphatidylcholine (1-18:1, 2-18:1) | mitochondrial membrane | 2.3.1.23 | A0A0A8L2M8_9SACH | -
MLCL (2-18:1, 3-16:1, 4-16:1):PC (1-18:1, 2-18:1) acyltransferase, mitochondrial membrane | monolysocardiolipin (2-18:1, 3-16:1, 4-16:1) + phosphatidylcholine (1-18:1, 2-18:1) → 1-acylglycerophosphocholine (18:1) + cardiolipin (1-18:1, 2-18:1, 3-16:1, 4-16:1) | mitochondrial membrane | 2.3.1.23 | A0A0A8L2M8_9SACH | -
MLCL (2-16:1, 3-16:0, 4-18:1):PC (1-18:1, 2-18:1) acyltransferase, mitochondrial membrane (reversible) | cardiolipin (1-18:1, 2-16:1, 3-16:0, 4-18:1) + 1-acylglycerophosphocholine (18:1) → monolysocardiolipin (2-16:1, 3-16:0, 4-18:1) + phosphatidylcholine (1-18:1, 2-18:1) | mitochondrial membrane | 2.3.1.23 | A0A0A8L2M8_9SACH | -
MLCL (2-18:1, 3-18:0, 4-16:1):PC (1-18:1, 2-18:1) acyltransferase, mitochondrial membrane | monolysocardiolipin (2-18:1, 3-18:0, 4-16:1) + phosphatidylcholine (1-18:1, 2-18:1) → 1-acylglycerophosphocholine (18:1) + cardiolipin (1-18:1, 2-18:1, 3-18:0, 4-16:1) | mitochondrial membrane | 2.3.1.23 | A0A0A8L2M8_9SACH | -
MLCL (2-18:1, 3-16:0, 4-16:1):PC (1-18:1, 2-16:1) acyltransferase, mitochondrial membrane (reversible) | cardiolipin (1-16:1, 2-18:1, 3-16:0, 4-16:1) + 1-acylglycerophosphocholine (18:1) → monolysocardiolipin (2-18:1, 3-16:0, 4-16:1) + phosphatidylcholine (1-18:1, 2-16:1) | mitochondrial membrane | 2.3.1.23 | A0A0A8L2M8_9SACH | -
MLCL (2-18:1, 3-16:0, 4-16:1):PC (1-16:1, 2-16:1) acyltransferase, mitochondrial membrane | monolysocardiolipin (2-18:1, 3-16:0, 4-16:1) + phosphatidylcholine (1-16:1, 2-16:1) → cardiolipin (1-16:1, 2-18:1, 3-16:0, 4-16:1) + 1-acylglycerophosphocholine (16:1) | mitochondrial membrane | 2.3.1.23 | A0A0A8L2M8_9SACH | -
MLCL (2-18:1, 3-16:0, 4-16:1):PC (1-16:0, 2-16:1) acyltransferase, mitochondrial membrane (reversible) | cardiolipin (1-16:1, 2-18:1, 3-16:0, 4-16:1) + 1-acylglycerophosphocholine (16:0) → monolysocardiolipin (2-18:1, 3-16:0, 4-16:1) + phosphatidylcholine (1-16:0, 2-16:1) | mitochondrial membrane | 2.3.1.23 | A0A0A8L2M8_9SACH | -
MLCL (2-18:1, 3-16:0, 4-16:1):PC (1-18:0, 2-16:1) acyltransferase, mitochondrial membrane | monolysocardiolipin (2-18:1, 3-16:0, 4-16:1) + phosphatidylcholine (1-18:0, 2-16:1) → cardiolipin (1-16:1, 2-18:1, 3-16:0, 4-16:1) + 1-acylglycerophosphocholine (18:0) | mitochondrial membrane | 2.3.1.23 | A0A0A8L2M8_9SACH | -
MLCL (2-18:1, 3-16:0, 4-16:1):PC (1-16:1, 2-16:1) acyltransferase, mitochondrial membrane (reversible) | cardiolipin (1-16:1, 2-18:1, 3-16:0, 4-16:1) + 1-acylglycerophosphocholine (16:1) → monolysocardiolipin (2-18:1, 3-16:0, 4-16:1) + phosphatidylcholine (1-16:1, 2-16:1) | mitochondrial membrane | 2.3.1.23 | A0A0A8L2M8_9SACH | -
MLCL (2-18:1, 3-16:0, 4-16:1):PC (1-18:1, 2-16:1) acyltransferase, mitochondrial membrane | monolysocardiolipin (2-18:1, 3-16:0, 4-16:1) + phosphatidylcholine (1-18:1, 2-16:1) → cardiolipin (1-16:1, 2-18:1, 3-16:0, 4-16:1) + 1-acylglycerophosphocholine (18:1) | mitochondrial membrane | 2.3.1.23 | A0A0A8L2M8_9SACH | -
MLCL (2-18:1, 3-16:0, 4-16:1):PC (1-18:1, 2-18:1) acyltransferase, mitochondrial membrane (reversible) | 1-acylglycerophosphocholine (18:1) + cardiolipin (1-18:1, 2-18:1, 3-16:0, 4-16:1) → monolysocardiolipin (2-18:1, 3-16:0, 4-16:1) + phosphatidylcholine (1-18:1, 2-18:1) | mitochondrial membrane | 2.3.1.23 | A0A0A8L2M8_9SACH | -
MLCL (2-18:1, 3-16:0, 4-16:1):PC (1-16:0, 2-18:1) acyltransferase, mitochondrial membrane | monolysocardiolipin (2-18:1, 3-16:0, 4-16:1) + phosphatidylcholine (1-16:0, 2-18:1) → 1-acylglycerophosphocholine (16:0) + cardiolipin (1-18:1, 2-18:1, 3-16:0, 4-16:1) | mitochondrial membrane | 2.3.1.23 | A0A0A8L2M8_9SACH | -
MLCL (2-18:1, 3-16:0, 4-16:1):PC (1-16:0, 2-18:1) acyltransferase, mitochondrial membrane (reversible) | 1-acylglycerophosphocholine (16:0) + cardiolipin (1-18:1, 2-18:1, 3-16:0, 4-16:1) → monolysocardiolipin (2-18:1, 3-16:0, 4-16:1) + phosphatidylcholine (1-16:0, 2-18:1) | mitochondrial membrane | 2.3.1.23 | A0A0A8L2M8_9SACH | -
MLCL (2-18:1, 3-16:0, 4-16:1):PC (1-16:1, 2-18:1) acyltransferase, mitochondrial membrane | monolysocardiolipin (2-18:1, 3-16:0, 4-16:1) + phosphatidylcholine (1-16:1, 2-18:1) → 1-acylglycerophosphocholine (16:1) + cardiolipin (1-18:1, 2-18:1, 3-16:0, 4-16:1) | mitochondrial membrane | 2.3.1.23 | A0A0A8L2M8_9SACH | -
MLCL (2-18:1, 3-16:0, 4-16:1):PC (1-16:1, 2-18:1) acyltransferase, mitochondrial membrane (reversible) | 1-acylglycerophosphocholine (16:1) + cardiolipin (1-18:1, 2-18:1, 3-16:0, 4-16:1) → monolysocardiolipin (2-18:1, 3-16:0, 4-16:1) + phosphatidylcholine (1-16:1, 2-18:1) | mitochondrial membrane | 2.3.1.23 | A0A0A8L2M8_9SACH | -
MLCL (2-18:1, 3-16:1, 4-16:1):PC (1-16:1, 2-18:1) acyltransferase, mitochondrial membrane | monolysocardiolipin (2-18:1, 3-16:1, 4-16:1) + phosphatidylcholine (1-16:1, 2-18:1) → 1-acylglycerophosphocholine (16:1) + cardiolipin (1-18:1, 2-18:1, 3-16:1, 4-16:1) | mitochondrial membrane | 2.3.1.23 | A0A0A8L2M8_9SACH | -
MLCL (2-18:1, 3-16:1, 4-16:1):PC (1-16:1, 2-18:1) acyltransferase, mitochondrial membrane (reversible) | 1-acylglycerophosphocholine (16:1) + cardiolipin (1-18:1, 2-18:1, 3-16:1, 4-16:1) → monolysocardiolipin (2-18:1, 3-16:1, 4-16:1) + phosphatidylcholine (1-16:1, 2-18:1) | mitochondrial membrane | 2.3.1.23 | A0A0A8L2M8_9SACH | -
MLCL (2-18:1, 3-16:1, 4-16:1):PC (1-16:0, 2-18:1) acyltransferase, mitochondrial membrane | monolysocardiolipin (2-18:1, 3-16:1, 4-16:1) + phosphatidylcholine (1-16:0, 2-18:1) → 1-acylglycerophosphocholine (16:0) + cardiolipin (1-18:1, 2-18:1, 3-16:1, 4-16:1) | mitochondrial membrane | 2.3.1.23 | A0A0A8L2M8_9SACH | -
MLCL (2-18:1, 3-16:1, 4-16:1):PC (1-16:0, 2-18:1) acyltransferase, mitochondrial membrane (reversible) | 1-acylglycerophosphocholine (16:0) + cardiolipin (1-18:1, 2-18:1, 3-16:1, 4-16:1) → monolysocardiolipin (2-18:1, 3-16:1, 4-16:1) + phosphatidylcholine (1-16:0, 2-18:1) | mitochondrial membrane | 2.3.1.23 | A0A0A8L2M8_9SACH | -
MLCL (2-18:1, 3-16:1, 4-16:1):PC (1-18:0, 2-18:1) acyltransferase, mitochondrial membrane | monolysocardiolipin (2-18:1, 3-16:1, 4-16:1) + phosphatidylcholine (1-18:0, 2-18:1) → 1-acylglycerophosphocholine (18:0) + cardiolipin (1-18:1, 2-18:1, 3-16:1, 4-16:1) | mitochondrial membrane | 2.3.1.23 | A0A0A8L2M8_9SACH | -
MLCL (2-18:1, 3-16:0, 4-16:1):PC (1-18:0, 2-18:1) acyltransferase, mitochondrial membrane (reversible) | 1-acylglycerophosphocholine (18:0) + cardiolipin (1-18:1, 2-18:1, 3-16:0, 4-16:1) → monolysocardiolipin (2-18:1, 3-16:0, 4-16:1) + phosphatidylcholine (1-18:0, 2-18:1) | mitochondrial membrane | 2.3.1.23 | A0A0A8L2M8_9SACH | -
MLCL (2-18:1, 3-18:0, 4-16:1):PC (1-18:0, 2-18:1) acyltransferase, mitochondrial membrane | monolysocardiolipin (2-18:1, 3-18:0, 4-16:1) + phosphatidylcholine (1-18:0, 2-18:1) → 1-acylglycerophosphocholine (18:0) + cardiolipin (1-18:1, 2-18:1, 3-18:0, 4-16:1) | mitochondrial membrane | 2.3.1.23 | A0A0A8L2M8_9SACH | -
MLCL (2-18:1, 3-16:1, 4-16:1):PC (1-18:0, 2-18:1) acyltransferase, mitochondrial membrane (reversible) | 1-acylglycerophosphocholine (18:0) + cardiolipin (1-18:1, 2-18:1, 3-16:1, 4-16:1) → monolysocardiolipin (2-18:1, 3-16:1, 4-16:1) + phosphatidylcholine (1-18:0, 2-18:1) | mitochondrial membrane | 2.3.1.23 | A0A0A8L2M8_9SACH | -
MLCL (2-18:1, 3-18:1, 4-16:1):PC (1-18:0, 2-18:1) acyltransferase, mitochondrial membrane | monolysocardiolipin (2-18:1, 3-18:1, 4-16:1) + phosphatidylcholine (1-18:0, 2-18:1) → 1-acylglycerophosphocholine (18:0) + cardiolipin (1-18:1, 2-18:1, 3-18:1, 4-16:1) | mitochondrial membrane | 2.3.1.23 | A0A0A8L2M8_9SACH | -
MLCL (2-18:1, 3-18:0, 4-16:1):PC (1-18:0, 2-16:1) acyltransferase, mitochondrial membrane (reversible) | cardiolipin (1-16:1, 2-18:1, 3-18:0, 4-16:1) + 1-acylglycerophosphocholine (18:0) → monolysocardiolipin (2-18:1, 3-18:0, 4-16:1) + phosphatidylcholine (1-18:0, 2-16:1) | mitochondrial membrane | 2.3.1.23 | A0A0A8L2M8_9SACH | -
MLCL (2-18:1, 3-18:0, 4-16:1):PC (1-16:0, 2-16:1) acyltransferase, mitochondrial membrane | monolysocardiolipin (2-18:1, 3-18:0, 4-16:1) + phosphatidylcholine (1-16:0, 2-16:1) → cardiolipin (1-16:1, 2-18:1, 3-18:0, 4-16:1) + 1-acylglycerophosphocholine (16:0) | mitochondrial membrane | 2.3.1.23 | A0A0A8L2M8_9SACH | -
CL (1-16:1, 2-18:1, 3-18:0, 4-16:1) phospholipase (3-position), mitochondrial membrane | H2O + cardiolipin (1-16:1, 2-18:1, 3-18:0, 4-16:1) → H+ + stearate + monolysocardiolipin (1-16:1, 2-18:1, 4-16:1) | mitochondrial membrane | 3.5.1.- | A0A0A8LCN2_9SACH | -
MLCL (2-18:1, 3-18:0, 4-16:1):PC (1-16:0, 2-16:1) acyltransferase, mitochondrial membrane (reversible) | cardiolipin (1-16:1, 2-18:1, 3-18:0, 4-16:1) + 1-acylglycerophosphocholine (16:0) → monolysocardiolipin (2-18:1, 3-18:0, 4-16:1) + phosphatidylcholine (1-16:0, 2-16:1) | mitochondrial membrane | 2.3.1.23 | A0A0A8L2M8_9SACH | -
MLCL (2-18:1, 3-18:0, 4-16:1):PC (1-16:1, 2-16:1) acyltransferase, mitochondrial membrane | monolysocardiolipin (2-18:1, 3-18:0, 4-16:1) + phosphatidylcholine (1-16:1, 2-16:1) → cardiolipin (1-16:1, 2-18:1, 3-18:0, 4-16:1) + 1-acylglycerophosphocholine (16:1) | mitochondrial membrane | 2.3.1.23 | A0A0A8L2M8_9SACH | -
MLCL (2-18:1, 3-18:0, 4-16:1):PC (1-16:1, 2-16:1) acyltransferase, mitochondrial membrane (reversible) | cardiolipin (1-16:1, 2-18:1, 3-18:0, 4-16:1) + 1-acylglycerophosphocholine (16:1) → monolysocardiolipin (2-18:1, 3-18:0, 4-16:1) + phosphatidylcholine (1-16:1, 2-16:1) | mitochondrial membrane | 2.3.1.23 | A0A0A8L2M8_9SACH | -
MLCL (2-18:1, 3-18:0, 4-16:1):PC (1-18:0, 2-16:1) acyltransferase, mitochondrial membrane | monolysocardiolipin (2-18:1, 3-18:0, 4-16:1) + phosphatidylcholine (1-18:0, 2-16:1) → cardiolipin (1-16:1, 2-18:1, 3-18:0, 4-16:1) + 1-acylglycerophosphocholine (18:0) | mitochondrial membrane | 2.3.1.23 | A0A0A8L2M8_9SACH | -
MLCL (2-18:1, 3-18:0, 4-16:1):PC (1-18:1, 2-16:1) acyltransferase, mitochondrial membrane (reversible) | cardiolipin (1-16:1, 2-18:1, 3-18:0, 4-16:1) + 1-acylglycerophosphocholine (18:1) → monolysocardiolipin (2-18:1, 3-18:0, 4-16:1) + phosphatidylcholine (1-18:1, 2-16:1) | mitochondrial membrane | 2.3.1.23 | A0A0A8L2M8_9SACH | -
MLCL (2-18:1, 3-18:0, 4-16:1):PC (1-18:1, 2-16:1) acyltransferase, mitochondrial membrane | monolysocardiolipin (2-18:1, 3-18:0, 4-16:1) + phosphatidylcholine (1-18:1, 2-16:1) → cardiolipin (1-16:1, 2-18:1, 3-18:0, 4-16:1) + 1-acylglycerophosphocholine (18:1) | mitochondrial membrane | 2.3.1.23 | A0A0A8L2M8_9SACH | -
MLCL (2-18:1, 3-16:1, 4-16:1):PC (1-18:1, 2-18:1) acyltransferase, mitochondrial membrane (reversible) | 1-acylglycerophosphocholine (18:1) + cardiolipin (1-18:1, 2-18:1, 3-16:1, 4-16:1) → monolysocardiolipin (2-18:1, 3-16:1, 4-16:1) + phosphatidylcholine (1-18:1, 2-18:1) | mitochondrial membrane | 2.3.1.23 | A0A0A8L2M8_9SACH | -
MLCL (2-18:1, 3-18:1, 4-16:1):PC (1-18:1, 2-18:1) acyltransferase, mitochondrial membrane | monolysocardiolipin (2-18:1, 3-18:1, 4-16:1) + phosphatidylcholine (1-18:1, 2-18:1) → 1-acylglycerophosphocholine (18:1) + cardiolipin (1-18:1, 2-18:1, 3-18:1, 4-16:1) | mitochondrial membrane | 2.3.1.23 | A0A0A8L2M8_9SACH | -
MLCL (2-18:1, 3-18:0, 4-16:1):PC (1-18:1, 2-18:1) acyltransferase, mitochondrial membrane (reversible) | 1-acylglycerophosphocholine (18:1) + cardiolipin (1-18:1, 2-18:1, 3-18:0, 4-16:1) → monolysocardiolipin (2-18:1, 3-18:0, 4-16:1) + phosphatidylcholine (1-18:1, 2-18:1) | mitochondrial membrane | 2.3.1.23 | A0A0A8L2M8_9SACH | -
MLCL (2-18:1, 3-18:0, 4-16:1):PC (1-16:0, 2-18:1) acyltransferase, mitochondrial membrane | monolysocardiolipin (2-18:1, 3-18:0, 4-16:1) + phosphatidylcholine (1-16:0, 2-18:1) → 1-acylglycerophosphocholine (16:0) + cardiolipin (1-18:1, 2-18:1, 3-18:0, 4-16:1) | mitochondrial membrane | 2.3.1.23 | A0A0A8L2M8_9SACH | -
MLCL (2-18:1, 3-18:0, 4-16:1):PC (1-16:0, 2-18:1) acyltransferase, mitochondrial membrane (reversible) | 1-acylglycerophosphocholine (16:0) + cardiolipin (1-18:1, 2-18:1, 3-18:0, 4-16:1) → monolysocardiolipin (2-18:1, 3-18:0, 4-16:1) + phosphatidylcholine (1-16:0, 2-18:1) | mitochondrial membrane | 2.3.1.23 | A0A0A8L2M8_9SACH | -
MLCL (2-18:1, 3-18:0, 4-16:1):PC (1-16:1, 2-18:1) acyltransferase, mitochondrial membrane | monolysocardiolipin (2-18:1, 3-18:0, 4-16:1) + phosphatidylcholine (1-16:1, 2-18:1) → 1-acylglycerophosphocholine (16:1) + cardiolipin (1-18:1, 2-18:1, 3-18:0, 4-16:1) | mitochondrial membrane | 2.3.1.23 | A0A0A8L2M8_9SACH | -
MLCL (2-18:1, 3-18:0, 4-16:1):PC (1-16:1, 2-18:1) acyltransferase, mitochondrial membrane (reversible) | 1-acylglycerophosphocholine (16:1) + cardiolipin (1-18:1, 2-18:1, 3-18:0, 4-16:1) → monolysocardiolipin (2-18:1, 3-18:0, 4-16:1) + phosphatidylcholine (1-16:1, 2-18:1) | mitochondrial membrane | 2.3.1.23 | A0A0A8L2M8_9SACH | -
MLCL (2-18:1, 3-18:1, 4-16:1):PC (1-16:1, 2-18:1) acyltransferase, mitochondrial membrane | monolysocardiolipin (2-18:1, 3-18:1, 4-16:1) + phosphatidylcholine (1-16:1, 2-18:1) → 1-acylglycerophosphocholine (16:1) + cardiolipin (1-18:1, 2-18:1, 3-18:1, 4-16:1) | mitochondrial membrane | 2.3.1.23 | A0A0A8L2M8_9SACH | -
MLCL (2-18:1, 3-18:1, 4-16:1):PC (1-16:1, 2-18:1) acyltransferase, mitochondrial membrane (reversible) | 1-acylglycerophosphocholine (16:1) + cardiolipin (1-18:1, 2-18:1, 3-18:1, 4-16:1) → monolysocardiolipin (2-18:1, 3-18:1, 4-16:1) + phosphatidylcholine (1-16:1, 2-18:1) | mitochondrial membrane | 2.3.1.23 | A0A0A8L2M8_9SACH | -
MLCL (2-18:1, 3-18:1, 4-16:1):PC (1-16:0, 2-18:1) acyltransferase, mitochondrial membrane | monolysocardiolipin (2-18:1, 3-18:1, 4-16:1) + phosphatidylcholine (1-16:0, 2-18:1) → 1-acylglycerophosphocholine (16:0) + cardiolipin (1-18:1, 2-18:1, 3-18:1, 4-16:1) | mitochondrial membrane | 2.3.1.23 | A0A0A8L2M8_9SACH | -
MLCL (2-18:1, 3-18:1, 4-16:1):PC (1-16:0, 2-18:1) acyltransferase, mitochondrial membrane (reversible) | 1-acylglycerophosphocholine (16:0) + cardiolipin (1-18:1, 2-18:1, 3-18:1, 4-16:1) → monolysocardiolipin (2-18:1, 3-18:1, 4-16:1) + phosphatidylcholine (1-16:0, 2-18:1) | mitochondrial membrane | 2.3.1.23 | A0A0A8L2M8_9SACH | -
MLCL (2-18:1, 3-16:0, 4-18:1):PC (1-16:0, 2-18:1) acyltransferase, mitochondrial membrane | monolysocardiolipin (2-18:1, 3-16:0, 4-18:1) + phosphatidylcholine (1-16:0, 2-18:1) → 1-acylglycerophosphocholine (16:0) + cardiolipin (1-18:1, 2-18:1, 3-16:0, 4-18:1) | mitochondrial membrane | 2.3.1.23 | A0A0A8L2M8_9SACH | -
MLCL (2-18:1, 3-16:0, 4-18:1):PC (1-16:0, 2-16:1) acyltransferase, mitochondrial membrane (reversible) | cardiolipin (1-16:1, 2-18:1, 3-16:0, 4-18:1) + 1-acylglycerophosphocholine (16:0) → monolysocardiolipin (2-18:1, 3-16:0, 4-18:1) + phosphatidylcholine (1-16:0, 2-16:1) | mitochondrial membrane | 2.3.1.23 | A0A0A8L2M8_9SACH | -
MLCL (2-18:1, 3-16:0, 4-18:1):PC (1-16:0, 2-16:1) acyltransferase, mitochondrial membrane | monolysocardiolipin (2-18:1, 3-16:0, 4-18:1) + phosphatidylcholine (1-16:0, 2-16:1) → cardiolipin (1-16:1, 2-18:1, 3-16:0, 4-18:1) + 1-acylglycerophosphocholine (16:0) | mitochondrial membrane | 2.3.1.23 | A0A0A8L2M8_9SACH | -
CL (1-16:1, 2-18:1, 3-16:0, 4-18:1) phospholipase (3-position), mitochondrial membrane | H2O + cardiolipin (1-16:1, 2-18:1, 3-16:0, 4-18:1) → H+ + palmitate + monolysocardiolipin (1-16:1, 2-18:1, 4-18:1) | mitochondrial membrane | 3.5.1.- | A0A0A8LCN2_9SACH | -
MLCL (1-16:1, 2-18:1, 4-18:1):PC (1-16:0, 2-16:1) acyltransferase, mitochondrial membrane | monolysocardiolipin (1-16:1, 2-18:1, 4-18:1) + phosphatidylcholine (1-16:0, 2-16:1) → cardiolipin (1-16:1, 2-18:1, 3-16:1, 4-18:1) + 1-acylglycerophosphocholine (16:0) | mitochondrial membrane | 2.3.1.23 | A0A0A8L2M8_9SACH | -
MLCL (2-18:1, 3-16:1, 4-18:1):PC (1-16:0, 2-16:1) acyltransferase, mitochondrial membrane (reversible) | cardiolipin (1-16:1, 2-18:1, 3-16:1, 4-18:1) + 1-acylglycerophosphocholine (16:0) → monolysocardiolipin (2-18:1, 3-16:1, 4-18:1) + phosphatidylcholine (1-16:0, 2-16:1) | mitochondrial membrane | 2.3.1.23 | A0A0A8L2M8_9SACH | -
MLCL (2-18:1, 3-16:1, 4-18:1):PC (1-16:0, 2-16:1) acyltransferase, mitochondrial membrane | monolysocardiolipin (2-18:1, 3-16:1, 4-18:1) + phosphatidylcholine (1-16:0, 2-16:1) → cardiolipin (1-16:1, 2-18:1, 3-16:1, 4-18:1) + 1-acylglycerophosphocholine (16:0) | mitochondrial membrane | 2.3.1.23 | A0A0A8L2M8_9SACH | -
MLCL (2-18:1, 3-16:1, 4-18:1):PC (1-16:1, 2-16:1) acyltransferase, mitochondrial membrane (reversible) | cardiolipin (1-16:1, 2-18:1, 3-16:1, 4-18:1) + 1-acylglycerophosphocholine (16:1) → monolysocardiolipin (2-18:1, 3-16:1, 4-18:1) + phosphatidylcholine (1-16:1, 2-16:1) | mitochondrial membrane | 2.3.1.23 | A0A0A8L2M8_9SACH | -
MLCL (2-18:1, 3-16:1, 4-18:1):PC (1-16:1, 2-16:1) acyltransferase, mitochondrial membrane | monolysocardiolipin (2-18:1, 3-16:1, 4-18:1) + phosphatidylcholine (1-16:1, 2-16:1) → cardiolipin (1-16:1, 2-18:1, 3-16:1, 4-18:1) + 1-acylglycerophosphocholine (16:1) | mitochondrial membrane | 2.3.1.23 | A0A0A8L2M8_9SACH | -
MLCL (2-18:1, 3-16:1, 4-18:1):PC (1-18:0, 2-16:1) acyltransferase, mitochondrial membrane (reversible) | cardiolipin (1-16:1, 2-18:1, 3-16:1, 4-18:1) + 1-acylglycerophosphocholine (18:0) → monolysocardiolipin (2-18:1, 3-16:1, 4-18:1) + phosphatidylcholine (1-18:0, 2-16:1) | mitochondrial membrane | 2.3.1.23 | A0A0A8L2M8_9SACH | -
MLCL (2-18:1, 3-16:1, 4-18:1):PC (1-18:0, 2-16:1) acyltransferase, mitochondrial membrane | monolysocardiolipin (2-18:1, 3-16:1, 4-18:1) + phosphatidylcholine (1-18:0, 2-16:1) → cardiolipin (1-16:1, 2-18:1, 3-16:1, 4-18:1) + 1-acylglycerophosphocholine (18:0) | mitochondrial membrane | 2.3.1.23 | A0A0A8L2M8_9SACH | -
MLCL (2-18:1, 3-16:1, 4-18:1):PC (1-18:1, 2-16:1) acyltransferase, mitochondrial membrane (reversible) | cardiolipin (1-16:1, 2-18:1, 3-16:1, 4-18:1) + 1-acylglycerophosphocholine (18:1) → monolysocardiolipin (2-18:1, 3-16:1, 4-18:1) + phosphatidylcholine (1-18:1, 2-16:1) | mitochondrial membrane | 2.3.1.23 | A0A0A8L2M8_9SACH | -
MLCL (2-18:1, 3-16:1, 4-18:1):PC (1-18:1, 2-16:1) acyltransferase, mitochondrial membrane | monolysocardiolipin (2-18:1, 3-16:1, 4-18:1) + phosphatidylcholine (1-18:1, 2-16:1) → cardiolipin (1-16:1, 2-18:1, 3-16:1, 4-18:1) + 1-acylglycerophosphocholine (18:1) | mitochondrial membrane | 2.3.1.23 | A0A0A8L2M8_9SACH | -
MLCL (1-16:1, 2-18:1, 4-18:1):PC (1-16:0, 2-16:1) acyltransferase, mitochondrial membrane (reversible) | cardiolipin (1-16:1, 2-18:1, 3-16:1, 4-18:1) + 1-acylglycerophosphocholine (16:0) → monolysocardiolipin (1-16:1, 2-18:1, 4-18:1) + phosphatidylcholine (1-16:0, 2-16:1) | mitochondrial membrane | 2.3.1.23 | A0A0A8L2M8_9SACH | -
MLCL (1-16:1, 2-18:1, 4-18:1):PC (1-16:1, 2-16:1) acyltransferase, mitochondrial membrane | monolysocardiolipin (1-16:1, 2-18:1, 4-18:1) + phosphatidylcholine (1-16:1, 2-16:1) → cardiolipin (1-16:1, 2-18:1, 3-16:1, 4-18:1) + 1-acylglycerophosphocholine (16:1) | mitochondrial membrane | 2.3.1.23 | A0A0A8L2M8_9SACH | -
MLCL (1-16:1, 2-18:1, 4-18:1):PC (1-16:1, 2-16:1) acyltransferase, mitochondrial membrane (reversible) | cardiolipin (1-16:1, 2-18:1, 3-16:1, 4-18:1) + 1-acylglycerophosphocholine (16:1) → monolysocardiolipin (1-16:1, 2-18:1, 4-18:1) + phosphatidylcholine (1-16:1, 2-16:1) | mitochondrial membrane | 2.3.1.23 | A0A0A8L2M8_9SACH | -
MLCL (1-16:1, 2-18:1, 4-18:1):PC (1-18:0, 2-16:1) acyltransferase, mitochondrial membrane | monolysocardiolipin (1-16:1, 2-18:1, 4-18:1) + phosphatidylcholine (1-18:0, 2-16:1) → cardiolipin (1-16:1, 2-18:1, 3-16:1, 4-18:1) + 1-acylglycerophosphocholine (18:0) | mitochondrial membrane | 2.3.1.23 | A0A0A8L2M8_9SACH | -
MLCL (1-16:1, 2-18:1, 4-18:1):PC (1-18:0, 2-16:1) acyltransferase, mitochondrial membrane (reversible) | cardiolipin (1-16:1, 2-18:1, 3-16:1, 4-18:1) + 1-acylglycerophosphocholine (18:0) → monolysocardiolipin (1-16:1, 2-18:1, 4-18:1) + phosphatidylcholine (1-18:0, 2-16:1) | mitochondrial membrane | 2.3.1.23 | A0A0A8L2M8_9SACH | -
MLCL (1-16:1, 2-18:1, 4-18:1):PC (1-18:1, 2-16:1) acyltransferase, mitochondrial membrane | monolysocardiolipin (1-16:1, 2-18:1, 4-18:1) + phosphatidylcholine (1-18:1, 2-16:1) → cardiolipin (1-16:1, 2-18:1, 3-16:1, 4-18:1) + 1-acylglycerophosphocholine (18:1) | mitochondrial membrane | 2.3.1.23 | A0A0A8L2M8_9SACH | -
MLCL (1-16:1, 2-18:1, 4-18:1):PC (1-18:1, 2-16:1) acyltransferase, mitochondrial membrane (reversible) | cardiolipin (1-16:1, 2-18:1, 3-16:1, 4-18:1) + 1-acylglycerophosphocholine (18:1) → monolysocardiolipin (1-16:1, 2-18:1, 4-18:1) + phosphatidylcholine (1-18:1, 2-16:1) | mitochondrial membrane | 2.3.1.23 | A0A0A8L2M8_9SACH | -
MLCL (1-16:1, 2-18:1, 4-18:1):PC (1-16:0, 2-18:1) acyltransferase, mitochondrial membrane | monolysocardiolipin (1-16:1, 2-18:1, 4-18:1) + phosphatidylcholine (1-16:0, 2-18:1) → 1-acylglycerophosphocholine (16:0) + cardiolipin (1-16:1, 2-18:1, 3-18:1, 4-18:1) | mitochondrial membrane | 2.3.1.23 | A0A0A8L2M8_9SACH | -
MLCL (2-18:1, 3-16:0, 4-18:1):PC (1-16:0, 2-18:1) acyltransferase, mitochondrial membrane (reversible) | 1-acylglycerophosphocholine (16:0) + cardiolipin (1-18:1, 2-18:1, 3-16:0, 4-18:1) → monolysocardiolipin (2-18:1, 3-16:0, 4-18:1) + phosphatidylcholine (1-16:0, 2-18:1) | mitochondrial membrane | 2.3.1.23 | A0A0A8L2M8_9SACH | -
MLCL (2-18:1, 3-16:0, 4-18:1):PC (1-16:1, 2-16:1) acyltransferase, mitochondrial membrane | monolysocardiolipin (2-18:1, 3-16:0, 4-18:1) + phosphatidylcholine (1-16:1, 2-16:1) → cardiolipin (1-16:1, 2-18:1, 3-16:0, 4-18:1) + 1-acylglycerophosphocholine (16:1) | mitochondrial membrane | 2.3.1.23 | A0A0A8L2M8_9SACH | -
MLCL (2-18:1, 3-16:0, 4-18:1):PC (1-16:1, 2-16:1) acyltransferase, mitochondrial membrane (reversible) | cardiolipin (1-16:1, 2-18:1, 3-16:0, 4-18:1) + 1-acylglycerophosphocholine (16:1) → monolysocardiolipin (2-18:1, 3-16:0, 4-18:1) + phosphatidylcholine (1-16:1, 2-16:1) | mitochondrial membrane | 2.3.1.23 | A0A0A8L2M8_9SACH | -
MLCL (2-18:1, 3-16:0, 4-18:1):PC (1-18:0, 2-16:1) acyltransferase, mitochondrial membrane | monolysocardiolipin (2-18:1, 3-16:0, 4-18:1) + phosphatidylcholine (1-18:0, 2-16:1) → cardiolipin (1-16:1, 2-18:1, 3-16:0, 4-18:1) + 1-acylglycerophosphocholine (18:0) | mitochondrial membrane | 2.3.1.23 | A0A0A8L2M8_9SACH | -
MLCL (2-18:1, 3-16:0, 4-18:1):PC (1-18:0, 2-16:1) acyltransferase, mitochondrial membrane (reversible) | cardiolipin (1-16:1, 2-18:1, 3-16:0, 4-18:1) + 1-acylglycerophosphocholine (18:0) → monolysocardiolipin (2-18:1, 3-16:0, 4-18:1) + phosphatidylcholine (1-18:0, 2-16:1) | mitochondrial membrane | 2.3.1.23 | A0A0A8L2M8_9SACH | -
MLCL (2-18:1, 3-16:0, 4-18:1):PC (1-18:1, 2-16:1) acyltransferase, mitochondrial membrane | monolysocardiolipin (2-18:1, 3-16:0, 4-18:1) + phosphatidylcholine (1-18:1, 2-16:1) → cardiolipin (1-16:1, 2-18:1, 3-16:0, 4-18:1) + 1-acylglycerophosphocholine (18:1) | mitochondrial membrane | 2.3.1.23 | A0A0A8L2M8_9SACH | -
MLCL (2-18:1, 3-16:0, 4-18:1):PC (1-18:1, 2-16:1) acyltransferase, mitochondrial membrane (reversible) | cardiolipin (1-16:1, 2-18:1, 3-16:0, 4-18:1) + 1-acylglycerophosphocholine (18:1) → monolysocardiolipin (2-18:1, 3-16:0, 4-18:1) + phosphatidylcholine (1-18:1, 2-16:1) | mitochondrial membrane | 2.3.1.23 | A0A0A8L2M8_9SACH | -
MLCL (2-18:1, 3-16:0, 4-18:1):PC (1-16:1, 2-18:1) acyltransferase, mitochondrial membrane | monolysocardiolipin (2-18:1, 3-16:0, 4-18:1) + phosphatidylcholine (1-16:1, 2-18:1) → 1-acylglycerophosphocholine (16:1) + cardiolipin (1-18:1, 2-18:1, 3-16:0, 4-18:1) | mitochondrial membrane | 2.3.1.23 | A0A0A8L2M8_9SACH | -
MLCL (2-18:1, 3-16:0, 4-18:1):PC (1-16:1, 2-18:1) acyltransferase, mitochondrial membrane (reversible) | 1-acylglycerophosphocholine (16:1) + cardiolipin (1-18:1, 2-18:1, 3-16:0, 4-18:1) → monolysocardiolipin (2-18:1, 3-16:0, 4-18:1) + phosphatidylcholine (1-16:1, 2-18:1) | mitochondrial membrane | 2.3.1.23 | A0A0A8L2M8_9SACH | -
MLCL (2-18:1, 3-16:0, 4-18:1):PC (1-18:0, 2-18:1) acyltransferase, mitochondrial membrane | monolysocardiolipin (2-18:1, 3-16:0, 4-18:1) + phosphatidylcholine (1-18:0, 2-18:1) → 1-acylglycerophosphocholine (18:0) + cardiolipin (1-18:1, 2-18:1, 3-16:0, 4-18:1) | mitochondrial membrane | 2.3.1.23 | A0A0A8L2M8_9SACH | -
MLCL (2-18:1, 3-18:0, 4-16:1):PC (1-18:0, 2-18:1) acyltransferase, mitochondrial membrane (reversible) | 1-acylglycerophosphocholine (18:0) + cardiolipin (1-18:1, 2-18:1, 3-18:0, 4-16:1) → monolysocardiolipin (2-18:1, 3-18:0, 4-16:1) + phosphatidylcholine (1-18:0, 2-18:1) | mitochondrial membrane | 2.3.1.23 | A0A0A8L2M8_9SACH | -
MLCL (2-18:1, 3-16:1, 4-18:1):PC (1-18:0, 2-18:1) acyltransferase, mitochondrial membrane | monolysocardiolipin (2-18:1, 3-16:1, 4-18:1) + phosphatidylcholine (1-18:0, 2-18:1) → 1-acylglycerophosphocholine (18:0) + cardiolipin (1-18:1, 2-18:1, 3-16:1, 4-18:1) | mitochondrial membrane | 2.3.1.23 | A0A0A8L2M8_9SACH | -
MLCL (2-18:1, 3-18:1, 4-16:1):PC (1-18:0, 2-18:1) acyltransferase, mitochondrial membrane (reversible) | 1-acylglycerophosphocholine (18:0) + cardiolipin (1-18:1, 2-18:1, 3-18:1, 4-16:1) → monolysocardiolipin (2-18:1, 3-18:1, 4-16:1) + phosphatidylcholine (1-18:0, 2-18:1) | mitochondrial membrane | 2.3.1.23 | A0A0A8L2M8_9SACH | -
MLCL (1-16:0, 2-16:1, 4-16:1):PC (1-18:0, 2-18:1) acyltransferase, mitochondrial membrane | monolysocardiolipin (1-16:0, 2-16:1, 4-16:1) + phosphatidylcholine (1-18:0, 2-18:1) → cardiolipin (1-16:0, 2-16:1, 3-18:1, 4-16:1) + 1-acylglycerophosphocholine (18:0) | mitochondrial membrane | 2.3.1.23 | A0A0A8L2M8_9SACH | -

Subsystem: Glycerophospholipid metabolism